One subsystem of 17428 (SBRG/Pseudomonas_putida_GEMs), a genome-scale metabolic model of an organism or community that the file does not name: 3 reactions and 3 genes.
The model file names no subsystems; reactions are grouped by the subsystem or pathway that their identifiers have in BiGG, VMH, KEGG or MetaCyc, so a group may be only a fragment of its pathway.

- H+ [compartment p] + Sodium [cytosol] <=> H+ [cytosol] + Sodium [compartment p]. sodium proton antiporter HNA is 11 periplasm, encoded by PP_1587 or PP_4974.
- Phenylacetic acid [extracellular space] <=> Phenylacetic acid [compartment p]. Phenylacetic acid transport via outer membrane porin, encoded by PP_3271.
- H+ [compartment p] + Uridine [compartment p] <=> H+ [cytosol] + Uridine [cytosol]. uridine transport in via proton symport reversible periplasm, no gene assigned.

Genes: PP_1587, PP_4974, PP_3271

Subsystem: Transport, periplasmatic